One subsystem of Gut microbiome atlas model msp_0089, a genome-scale metabolic model of Alistipes finegoldii (metagenomic species pangenome msp_0089): 8 reactions.
The model file names no subsystems; reactions are grouped by the subsystem or pathway that their identifiers have in BiGG, VMH, KEGG or MetaCyc, so a group may be only a fragment of its pathway.

- ATP + D-Glucose → ADP + D-glucose-6-phosphate in the cytosol. ATP:D-glucose 6-phosphotransferase (EC 2.7.1.1, 2.7.1.2), no gene assigned.
- D-glucose-6-phosphate ⇌ Inositol 3-phosphate in the cytosol. 1D-myo-inositol-3-phosphate lyase (isomerizing) (EC 5.5.1.4), no gene assigned.
- H2O + Inositol 3-phosphate → Phosphate + H+ + L-Inositol in the cytosol. 1D-myo-Inositol 3-phosphate phosphahydrolase (EC 3.1.3.25), no gene assigned.
- NADH + H+ + 2-Inosose → NAD + L-Inositol in the cytosol. myo-Inositol:NAD+ 2-oxidoreductase (EC 1.1.1.18), no gene assigned.
- Glucose-1-phosphate + TTP ⇌ PPi + dTDPglucose in the cytosol. dTTP:alpha-D-glucose-1-phosphate thymidylyltransferase (EC 2.7.7.24, 2.7.7.33), no gene assigned.
- dTDPglucose → H2O + dTDP-4-oxo-6-deoxy-D-glucose in the cytosol. dTDPglucose 4,6-hydro-lyase (EC 4.2.1.46), no gene assigned.
- dTDP-4-oxo-6-deoxy-D-glucose ⇌ dTDP-4-oxo-L-rhamnose in the cytosol. dTDP-4-dehydro-6-deoxy-D-glucose 3,5-epimerase (EC 5.1.3.13), no gene assigned.
- NADPH + H+ + dTDP-4-oxo-L-rhamnose → NADP + dTDP-rhamnose in the cytosol. dTDP-6-deoxy-L-mannose:NADP+ 4-oxidoreductase (EC 1.1.1.133), no gene assigned.

Subsystem: Streptomycin biosynthesis